Transport in Lacticaseibacillus casei (part 1 of 2)
Subsystem of Lactobacillus casei strain N87 (Tjmoutinho/Lactobacillus), a genome-scale metabolic model of Lacticaseibacillus casei. It holds 108 reactions and 122 genes.
The model file names no subsystems; reactions are grouped by the subsystem or pathway that their identifiers have in BiGG, VMH, KEGG or MetaCyc, so a group may be only a fragment of its pathway.

1. hydrogenase (ubiquinone-8: 2 protons) (rxn10118_c), EC 1.18.99.1
   2 H+ [cytosol] + H2 [cytosol] + Ubiquinone-8 [cytosol] → 2 H+ [extracellular] + Ubiquinol-8 [cytosol]
   Genes: 1582__SBML_DOT.SBML_DOT__peg_._461 or 1582__SBML_DOT.SBML_DOT__peg_._462 or 1582__SBML_DOT.SBML_DOT__peg_._64

2. L-methionine R-oxide transport via ABC system (rxn05614_c)
   H2O [cytosol] + ATP [cytosol] + L-methionine R-oxide [extracellular] → ADP [cytosol] + Phosphate [cytosol] + H+ [cytosol] + L-methionine R-oxide [cytosol]
   Genes: (1582__SBML_DOT.SBML_DOT__peg_._1563 or 1582__SBML_DOT.SBML_DOT__peg_._2461 or 1582__SBML_DOT.SBML_DOT__peg_._2462 or 1582__SBML_DOT.SBML_DOT__peg_._487) and 1582__SBML_DOT.SBML_DOT__peg_._2464

3. Lead (Pb+2) ABC transporter (rxn10344_c)
   H2O [cytosol] + ATP [cytosol] + Pb [cytosol] → ADP [cytosol] + Phosphate [cytosol] + H+ [cytosol] + Pb [extracellular]
   Genes: 1582__SBML_DOT.SBML_DOT__peg_._1353 or 1582__SBML_DOT.SBML_DOT__peg_._332 or 1582__SBML_DOT.SBML_DOT__peg_._380

4. glycine transport in/out via proton symport (rxn05582_c), EC 2.A.3.1.-
   Glycine [extracellular] + H+ [extracellular] ⇌ Glycine [cytosol] + H+ [cytosol]
   Genes: 1582__SBML_DOT.SBML_DOT__peg_._2334

5. oligopeptide-transporting ATPase (rxn05542_c), EC 3.6.3.23, 3.A.1.5.-
   H2O [cytosol] + ATP [cytosol] + L-alanylglycine [extracellular] → ADP [cytosol] + Phosphate [cytosol] + H+ [cytosol] + L-alanylglycine [cytosol]
   Genes: (1582__SBML_DOT.SBML_DOT__peg_._2071 or 1582__SBML_DOT.SBML_DOT__peg_._2181 or 1582__SBML_DOT.SBML_DOT__peg_._268 or 1582__SBML_DOT.SBML_DOT__peg_._2894) or (1582__SBML_DOT.SBML_DOT__peg_._2074 or 1582__SBML_DOT.SBML_DOT__peg_._2183 or 1582__SBML_DOT.SBML_DOT__peg_._2892) or (1582__SBML_DOT.SBML_DOT__peg_._2072 or 1582__SBML_DOT.SBML_DOT__peg_._2182 or 1582__SBML_DOT.SBML_DOT__peg_._2895) or (1582__SBML_DOT.SBML_DOT__peg_._1667 or 1582__SBML_DOT.SBML_DOT__peg_._2185 or 1582__SBML_DOT.SBML_DOT__peg_._2490 or 1582__SBML_DOT.SBML_DOT__peg_._288 or 1582__SBML_DOT.SBML_DOT__peg_._2891 or 1582__SBML_DOT.SBML_DOT__peg_._589)

6. Dipeptide transport via ABC system (ala-thr) (rxn05545_c), EC 3.A.1.5.-
   H2O [cytosol] + ATP [cytosol] + ala-L-Thr-L [extracellular] → ADP [cytosol] + Phosphate [cytosol] + H+ [cytosol] + ala-L-Thr-L [cytosol]
   Genes: (1582__SBML_DOT.SBML_DOT__peg_._2071 or 1582__SBML_DOT.SBML_DOT__peg_._2181 or 1582__SBML_DOT.SBML_DOT__peg_._268 or 1582__SBML_DOT.SBML_DOT__peg_._2894) or (1582__SBML_DOT.SBML_DOT__peg_._2074 or 1582__SBML_DOT.SBML_DOT__peg_._2183 or 1582__SBML_DOT.SBML_DOT__peg_._2892) or (1582__SBML_DOT.SBML_DOT__peg_._2072 or 1582__SBML_DOT.SBML_DOT__peg_._2182 or 1582__SBML_DOT.SBML_DOT__peg_._2895) or (1582__SBML_DOT.SBML_DOT__peg_._1667 or 1582__SBML_DOT.SBML_DOT__peg_._2185 or 1582__SBML_DOT.SBML_DOT__peg_._2490 or 1582__SBML_DOT.SBML_DOT__peg_._288 or 1582__SBML_DOT.SBML_DOT__peg_._2891 or 1582__SBML_DOT.SBML_DOT__peg_._589)

7. Dipeptide transport via ABC system (ala-glu) (rxn05541_c), EC 3.A.1.5.-
   H2O [cytosol] + ATP [cytosol] + ala-L-glu-L [extracellular] → ADP [cytosol] + Phosphate [cytosol] + H+ [cytosol] + ala-L-glu-L [cytosol]
   Genes: (1582__SBML_DOT.SBML_DOT__peg_._2071 or 1582__SBML_DOT.SBML_DOT__peg_._2181 or 1582__SBML_DOT.SBML_DOT__peg_._268 or 1582__SBML_DOT.SBML_DOT__peg_._2894) or (1582__SBML_DOT.SBML_DOT__peg_._2074 or 1582__SBML_DOT.SBML_DOT__peg_._2183 or 1582__SBML_DOT.SBML_DOT__peg_._2892) or (1582__SBML_DOT.SBML_DOT__peg_._2072 or 1582__SBML_DOT.SBML_DOT__peg_._2182 or 1582__SBML_DOT.SBML_DOT__peg_._2895) or (1582__SBML_DOT.SBML_DOT__peg_._1667 or 1582__SBML_DOT.SBML_DOT__peg_._2185 or 1582__SBML_DOT.SBML_DOT__peg_._2490 or 1582__SBML_DOT.SBML_DOT__peg_._288 or 1582__SBML_DOT.SBML_DOT__peg_._2891 or 1582__SBML_DOT.SBML_DOT__peg_._589)

8. salicin transport via PEP:Pyr PTS (rxn05647_c)
   Phosphoenolpyruvate [cytosol] + Salicin [extracellular] ⇌ Pyruvate [cytosol] + Salicin-6P [cytosol]
   Genes: (1582__SBML_DOT.SBML_DOT__peg_._2398 or 1582__SBML_DOT.SBML_DOT__peg_._510 or 1582__SBML_DOT.SBML_DOT__peg_._678 or 1582__SBML_DOT.SBML_DOT__peg_._80) and (1582__SBML_DOT.SBML_DOT__peg_._2398 or 1582__SBML_DOT.SBML_DOT__peg_._510 or 1582__SBML_DOT.SBML_DOT__peg_._678 or 1582__SBML_DOT.SBML_DOT__peg_._80) and (1582__SBML_DOT.SBML_DOT__peg_._2398 or 1582__SBML_DOT.SBML_DOT__peg_._510 or 1582__SBML_DOT.SBML_DOT__peg_._678 or 1582__SBML_DOT.SBML_DOT__peg_._80) and 1582__SBML_DOT.SBML_DOT__peg_._1369

9. D-glucosamine transport via PEP:Pyr PTS (rxn05569_c)
   Phosphoenolpyruvate [cytosol] + GLUM [extracellular] ⇌ Pyruvate [cytosol] + D-Glucosamine phosphate [cytosol]
   Genes: 1582__SBML_DOT.SBML_DOT__peg_._1369

10. D-fructose transport via PEP:Pyr PTS (rxn05560_c)
   Phosphoenolpyruvate [cytosol] + D-Fructose [extracellular] ⇌ Pyruvate [cytosol] + D-fructose-1-phosphate [cytosol]
   Genes: 1582__SBML_DOT.SBML_DOT__peg_._1369 and 1582__SBML_DOT.SBML_DOT__peg_._2634 and 1582__SBML_DOT.SBML_DOT__peg_._2634 and 1582__SBML_DOT.SBML_DOT__peg_._2634

11. mannitol transport via PEP:Pyr PTS (rxn05617_c)
   Phosphoenolpyruvate [cytosol] + D-Mannitol [extracellular] ⇌ Pyruvate [cytosol] + D-mannitol-1-phosphate [cytosol]
   Genes: 1582__SBML_DOT.SBML_DOT__peg_._1369 and 1582__SBML_DOT.SBML_DOT__peg_._499 and 1582__SBML_DOT.SBML_DOT__peg_._499 and 1582__SBML_DOT.SBML_DOT__peg_._501

12. maltose transport via PEP:Pyr PTS (rxn05607_c)
   Phosphoenolpyruvate [cytosol] + Maltose [extracellular] ⇌ Pyruvate [cytosol] + maltose-6-phosphate [cytosol]
   Genes: 1582__SBML_DOT.SBML_DOT__peg_._1369

13. sucrose transport via PEP:Pyr PTS (rxn05655_c)
   Phosphoenolpyruvate [cytosol] + Sucrose [extracellular] ⇌ Pyruvate [cytosol] + 6-Phosphosucrose [cytosol]
   Genes: (1582__SBML_DOT.SBML_DOT__peg_._159 or 1582__SBML_DOT.SBML_DOT__peg_._1664) and (1582__SBML_DOT.SBML_DOT__peg_._159 or 1582__SBML_DOT.SBML_DOT__peg_._1664) and 1582__SBML_DOT.SBML_DOT__peg_._1369

14. Galactitol transport via PEP:Pyr PTS (rxn05567_c)
   Phosphoenolpyruvate [cytosol] + Dulcose [extracellular] ⇌ Pyruvate [cytosol] + Galactitol 1-phosphate [cytosol]
   Genes: (1582__SBML_DOT.SBML_DOT__peg_._1587 or 1582__SBML_DOT.SBML_DOT__peg_._788) and (1582__SBML_DOT.SBML_DOT__peg_._1588 or 1582__SBML_DOT.SBML_DOT__peg_._1636 or 1582__SBML_DOT.SBML_DOT__peg_._673 or 1582__SBML_DOT.SBML_DOT__peg_._771) and (1582__SBML_DOT.SBML_DOT__peg_._1589 or 1582__SBML_DOT.SBML_DOT__peg_._787) and 1582__SBML_DOT.SBML_DOT__peg_._1369

15. N-Acetyl-D-glucosamine transport via PEP:Pyr PTS (rxn05485_c)
   Phosphoenolpyruvate [cytosol] + N-Acetyl-D-glucosamine [extracellular] ⇌ Pyruvate [cytosol] + N-Acetyl-D-glucosamine 6-phosphate [cytosol]
   Genes: 1582__SBML_DOT.SBML_DOT__peg_._1369

16. arbutin transport via PEP:Pyr PTS (rxn05501_c)
   Phosphoenolpyruvate [cytosol] + Ursin [extracellular] ⇌ Pyruvate [cytosol] + Arbutin-6P [cytosol]
   Genes: (1582__SBML_DOT.SBML_DOT__peg_._2398 or 1582__SBML_DOT.SBML_DOT__peg_._510 or 1582__SBML_DOT.SBML_DOT__peg_._678 or 1582__SBML_DOT.SBML_DOT__peg_._80) and (1582__SBML_DOT.SBML_DOT__peg_._2398 or 1582__SBML_DOT.SBML_DOT__peg_._510 or 1582__SBML_DOT.SBML_DOT__peg_._678 or 1582__SBML_DOT.SBML_DOT__peg_._80) and (1582__SBML_DOT.SBML_DOT__peg_._2398 or 1582__SBML_DOT.SBML_DOT__peg_._510 or 1582__SBML_DOT.SBML_DOT__peg_._678 or 1582__SBML_DOT.SBML_DOT__peg_._80) and 1582__SBML_DOT.SBML_DOT__peg_._1369

17. Lactose transport via PEP:Pyr PTS (rxn10865_c)
   Phosphoenolpyruvate [cytosol] + LACT [extracellular] ⇌ Pyruvate [cytosol] + Lactose-6-phosphate [cytosol]
   Genes: (1582__SBML_DOT.SBML_DOT__peg_._1703 or 1582__SBML_DOT.SBML_DOT__peg_._180) or (1582__SBML_DOT.SBML_DOT__peg_._1701 or 1582__SBML_DOT.SBML_DOT__peg_._182) or (1582__SBML_DOT.SBML_DOT__peg_._1703 or 1582__SBML_DOT.SBML_DOT__peg_._180)

18. D-sorbitol transport via PEP:Pyr PTS (rxn10184_c)
   Phosphoenolpyruvate [cytosol] + Sorbitol [extracellular] ⇌ Pyruvate [cytosol] + Sorbitol 6-phosphate [cytosol]
   Genes: (1582__SBML_DOT.SBML_DOT__peg_._1631 or 1582__SBML_DOT.SBML_DOT__peg_._703) and 1582__SBML_DOT.SBML_DOT__peg_._1369 and 1582__SBML_DOT.SBML_DOT__peg_._705

19. D-mannose transport via PEP:Pyr PTS (rxn05610_c)
   Phosphoenolpyruvate [cytosol] + D-Mannose [extracellular] ⇌ Pyruvate [cytosol] + D-mannose-6-phosphate [cytosol]
   Genes: 1582__SBML_DOT.SBML_DOT__peg_._550 or (1582__SBML_DOT.SBML_DOT__peg_._1369 and 1582__SBML_DOT.SBML_DOT__peg_._548 and 1582__SBML_DOT.SBML_DOT__peg_._548 and 1582__SBML_DOT.SBML_DOT__peg_._549)

20. D-glucose transport via PEP:Pyr PTS (rxn05226_c)
   D-Glucose [extracellular] + Phosphoenolpyruvate [cytosol] ⇌ Pyruvate [cytosol] + D-glucose-6-phosphate [cytosol]
   Genes: 1582__SBML_DOT.SBML_DOT__peg_._1369

21. trehalose transport via PEP:Pyr PTS (rxn02005_c)
   Phosphoenolpyruvate [cytosol] + TRHL [extracellular] ⇌ Pyruvate [cytosol] + Trehalose 6-phosphate [cytosol]
   Genes: 1582__SBML_DOT.SBML_DOT__peg_._1369 and 1582__SBML_DOT.SBML_DOT__peg_._987 and 1582__SBML_DOT.SBML_DOT__peg_._987

22. cellobiose transport via PEP:Pyr PTS (rxn05518_c)
   Phosphoenolpyruvate [cytosol] + CELB [extracellular] ⇌ Pyruvate [cytosol] + cellobiose 6-phoshate [cytosol]
   Genes: ((1582__SBML_DOT.SBML_DOT__peg_._1020 or 1582__SBML_DOT.SBML_DOT__peg_._1065 or 1582__SBML_DOT.SBML_DOT__peg_._2193 or 1582__SBML_DOT.SBML_DOT__peg_._559 or 1582__SBML_DOT.SBML_DOT__peg_._723 or 1582__SBML_DOT.SBML_DOT__peg_._782) and (1582__SBML_DOT.SBML_DOT__peg_._1022 or 1582__SBML_DOT.SBML_DOT__peg_._1064 or 1582__SBML_DOT.SBML_DOT__peg_._2197 or 1582__SBML_DOT.SBML_DOT__peg_._562 or 1582__SBML_DOT.SBML_DOT__peg_._728 or 1582__SBML_DOT.SBML_DOT__peg_._776)) or (1582__SBML_DOT.SBML_DOT__peg_._1018 or 1582__SBML_DOT.SBML_DOT__peg_._25 or 1582__SBML_DOT.SBML_DOT__peg_._560 or 1582__SBML_DOT.SBML_DOT__peg_._724 or 1582__SBML_DOT.SBML_DOT__peg_._781)

23. Cadmium-translocating P-type ATPase (rxn05516_c), EC 3.6.3.3, 3.6.3.46, 3.A.3.-.-
   H2O [cytosol] + ATP [cytosol] + Cd2+ [cytosol] → ADP [cytosol] + Phosphate [cytosol] + H+ [cytosol] + Cd2+ [extracellular]
   Genes: 1582__SBML_DOT.SBML_DOT__peg_._1353 or 1582__SBML_DOT.SBML_DOT__peg_._332 or 1582__SBML_DOT.SBML_DOT__peg_._380

24. ATP phosphohydrolase (glycerol-3-phosphate-importing) (rxn05158_c), EC 3.6.3.20, 7.6.2.j
   H2O [cytosol] + ATP [cytosol] + Glycerol-3-phosphate [extracellular] → ADP [cytosol] + Phosphate [cytosol] + H+ [cytosol] + Glycerol-3-phosphate [cytosol]
   Genes: 1582__SBML_DOT.SBML_DOT__peg_._634 or 1582__SBML_DOT.SBML_DOT__peg_._636 or 1582__SBML_DOT.SBML_DOT__peg_._635

25. H2Ot5 (rxn05319_c)
   H2O [cytosol] → H2O [extracellular]

26. oligopeptide-transporting ATPase (rxn05539_c), EC 3.6.3.23, 3.A.1.5.-
   H2O [cytosol] + ATP [cytosol] + Cys-Gly [extracellular] → ADP [cytosol] + Phosphate [cytosol] + H+ [cytosol] + Cys-Gly [cytosol]
   Genes: (1582__SBML_DOT.SBML_DOT__peg_._2071 or 1582__SBML_DOT.SBML_DOT__peg_._2181 or 1582__SBML_DOT.SBML_DOT__peg_._268 or 1582__SBML_DOT.SBML_DOT__peg_._2894) or (1582__SBML_DOT.SBML_DOT__peg_._2074 or 1582__SBML_DOT.SBML_DOT__peg_._2183 or 1582__SBML_DOT.SBML_DOT__peg_._2892) or (1582__SBML_DOT.SBML_DOT__peg_._2072 or 1582__SBML_DOT.SBML_DOT__peg_._2182 or 1582__SBML_DOT.SBML_DOT__peg_._2895) or (1582__SBML_DOT.SBML_DOT__peg_._1667 or 1582__SBML_DOT.SBML_DOT__peg_._2185 or 1582__SBML_DOT.SBML_DOT__peg_._2490 or 1582__SBML_DOT.SBML_DOT__peg_._288 or 1582__SBML_DOT.SBML_DOT__peg_._2891 or 1582__SBML_DOT.SBML_DOT__peg_._589)

27. D-gluconate transport via proton symport, reversible (rxn05571_c)
   H+ [extracellular] + GLCN [extracellular] ⇌ H+ [cytosol] + GLCN [cytosol]
   Genes: 1582__SBML_DOT.SBML_DOT__peg_._212

28. Ammonia transport via diffusion (rxn05466_c)
   NH3 [extracellular] ⇌ NH3 [cytosol]
   Genes: 1582__SBML_DOT.SBML_DOT__peg_._1010

29. hexanesulfonate transport via ABC system (rxn05585_c)
   H2O [cytosol] + ATP [cytosol] + hexanesulfonate [extracellular] → ADP [cytosol] + Phosphate [cytosol] + H+ [cytosol] + hexanesulfonate [cytosol]
   Genes: 1582__SBML_DOT.SBML_DOT__peg_._1823

30. iron (II) transport via ABC system (rxn05555_c)
   H2O [cytosol] + ATP [cytosol] + Fe2+ [extracellular] → ADP [cytosol] + Phosphate [cytosol] + H+ [cytosol] + Fe2+ [cytosol]
   Genes: 1582__SBML_DOT.SBML_DOT__peg_._1424

31. oligopeptide-transporting ATPase (rxn05535_c), EC 3.6.3.23, 3.A.1.5.-
   H2O [cytosol] + ATP [cytosol] + Gly-Met [extracellular] → ADP [cytosol] + Phosphate [cytosol] + H+ [cytosol] + Gly-Met [cytosol]
   Genes: (1582__SBML_DOT.SBML_DOT__peg_._2071 or 1582__SBML_DOT.SBML_DOT__peg_._2181 or 1582__SBML_DOT.SBML_DOT__peg_._268 or 1582__SBML_DOT.SBML_DOT__peg_._2894) or (1582__SBML_DOT.SBML_DOT__peg_._2074 or 1582__SBML_DOT.SBML_DOT__peg_._2183 or 1582__SBML_DOT.SBML_DOT__peg_._2892) or (1582__SBML_DOT.SBML_DOT__peg_._2072 or 1582__SBML_DOT.SBML_DOT__peg_._2182 or 1582__SBML_DOT.SBML_DOT__peg_._2895) or (1582__SBML_DOT.SBML_DOT__peg_._1667 or 1582__SBML_DOT.SBML_DOT__peg_._2185 or 1582__SBML_DOT.SBML_DOT__peg_._2490 or 1582__SBML_DOT.SBML_DOT__peg_._288 or 1582__SBML_DOT.SBML_DOT__peg_._2891 or 1582__SBML_DOT.SBML_DOT__peg_._589)

32. phosphate-transporting ATPase (rxn05145_c), EC 3.6.3.27, 3.A.1.7.-, 7.3.2.1
   H2O [cytosol] + ATP [cytosol] + Phosphate [extracellular] ⇌ ADP [cytosol] + 2 Phosphate [cytosol] + H+ [cytosol]
   Genes: (1582__SBML_DOT.SBML_DOT__peg_._2248 or 1582__SBML_DOT.SBML_DOT__peg_._2570) and (1582__SBML_DOT.SBML_DOT__peg_._2251 or 1582__SBML_DOT.SBML_DOT__peg_._2252) and 1582__SBML_DOT.SBML_DOT__peg_._2249 and 1582__SBML_DOT.SBML_DOT__peg_._2250

33. nonpolar-amino-acid-transporting ATPase (rxn05219_c), EC 3.6.3.22
   H2O [cytosol] + ATP [cytosol] + L-Methionine [extracellular] → ADP [cytosol] + Phosphate [cytosol] + L-Methionine [cytosol] + H+ [cytosol]
   Genes: (1582__SBML_DOT.SBML_DOT__peg_._1563 or 1582__SBML_DOT.SBML_DOT__peg_._2461 or 1582__SBML_DOT.SBML_DOT__peg_._2462 or 1582__SBML_DOT.SBML_DOT__peg_._487) and 1582__SBML_DOT.SBML_DOT__peg_._2464

34. cytochrome oxidase bo3 (ubiquinol-8: 2.5 protons) (rxn10113_c)
   0.5 O2 [cytosol] + 2.5 H+ [cytosol] + Ubiquinol-8 [cytosol] → H2O [cytosol] + 2.5 H+ [extracellular] + Ubiquinone-8 [cytosol]
   Genes: (1582__SBML_DOT.SBML_DOT__peg_._461 or 1582__SBML_DOT.SBML_DOT__peg_._462 or 1582__SBML_DOT.SBML_DOT__peg_._64) and (1582__SBML_DOT.SBML_DOT__peg_._461 or 1582__SBML_DOT.SBML_DOT__peg_._462 or 1582__SBML_DOT.SBML_DOT__peg_._65)

35. Choline ABC transport (rxn05184_c)
   H2O [cytosol] + ATP [cytosol] + Choline sulfate [extracellular] → ADP [cytosol] + Phosphate [cytosol] + H+ [cytosol] + Choline sulfate [cytosol]
   Genes: 1582__SBML_DOT.SBML_DOT__peg_._394

36. zinc transport via ABC system (rxn05150_c), EC 3.A.1.15.-, 7.2.2.s
   H2O [cytosol] + ATP [cytosol] + Zn2+ [extracellular] → ADP [cytosol] + Phosphate [cytosol] + Zn2+ [cytosol] + H+ [cytosol]
   Genes: 1582__SBML_DOT.SBML_DOT__peg_._200

37. choline transport via ABC system (rxn05159_c)
   H2O [cytosol] + ATP [cytosol] + Choline [extracellular] → ADP [cytosol] + Phosphate [cytosol] + H+ [cytosol] + Choline [cytosol]
   Genes: 1582__SBML_DOT.SBML_DOT__peg_._394

38. oligopeptide-transporting ATPase (rxn05533_c), EC 3.6.3.23, 3.A.1.5.-
   H2O [cytosol] + ATP [cytosol] + ala-L-asp-L [extracellular] → ADP [cytosol] + Phosphate [cytosol] + H+ [cytosol] + ala-L-asp-L [cytosol]
   Genes: (1582__SBML_DOT.SBML_DOT__peg_._2071 or 1582__SBML_DOT.SBML_DOT__peg_._2181 or 1582__SBML_DOT.SBML_DOT__peg_._268 or 1582__SBML_DOT.SBML_DOT__peg_._2894) or (1582__SBML_DOT.SBML_DOT__peg_._2074 or 1582__SBML_DOT.SBML_DOT__peg_._2183 or 1582__SBML_DOT.SBML_DOT__peg_._2892) or (1582__SBML_DOT.SBML_DOT__peg_._2072 or 1582__SBML_DOT.SBML_DOT__peg_._2182 or 1582__SBML_DOT.SBML_DOT__peg_._2895) or (1582__SBML_DOT.SBML_DOT__peg_._1667 or 1582__SBML_DOT.SBML_DOT__peg_._2185 or 1582__SBML_DOT.SBML_DOT__peg_._2490 or 1582__SBML_DOT.SBML_DOT__peg_._288 or 1582__SBML_DOT.SBML_DOT__peg_._2891 or 1582__SBML_DOT.SBML_DOT__peg_._589)

39. melibiose transport in via symport (rxn05612_c)
   H+ [extracellular] + Melibiose [extracellular] ⇌ H+ [cytosol] + Melibiose [cytosol]
   Genes: 1582__SBML_DOT.SBML_DOT__peg_._1420

40. ethanesulfonate transport via ABC system (rxn05552_c)
   H2O [cytosol] + ATP [cytosol] + ethanesulfonate [extracellular] → ADP [cytosol] + Phosphate [cytosol] + H+ [cytosol] + ethanesulfonate [cytosol]
   Genes: 1582__SBML_DOT.SBML_DOT__peg_._1823

41. ATP phosphohydrolase (taurine-importing) (rxn05172_c), EC 3.6.3.36, 3.A.1.17.-
   H2O [cytosol] + ATP [cytosol] + Taurine [extracellular] → ADP [cytosol] + Phosphate [cytosol] + H+ [cytosol] + Taurine [cytosol]
   Genes: 1582__SBML_DOT.SBML_DOT__peg_._1823

42. Gly-Phe ABC transporters (rxn12850_c), EC 3.A.1.5.-
   H2O [cytosol] + ATP [cytosol] + Gly-Phe [extracellular] → ADP [cytosol] + Phosphate [cytosol] + H+ [cytosol] + Gly-Phe [cytosol]
   Genes: (1582__SBML_DOT.SBML_DOT__peg_._2071 or 1582__SBML_DOT.SBML_DOT__peg_._2181 or 1582__SBML_DOT.SBML_DOT__peg_._268 or 1582__SBML_DOT.SBML_DOT__peg_._2894) or (1582__SBML_DOT.SBML_DOT__peg_._2074 or 1582__SBML_DOT.SBML_DOT__peg_._2183 or 1582__SBML_DOT.SBML_DOT__peg_._2892) or (1582__SBML_DOT.SBML_DOT__peg_._2072 or 1582__SBML_DOT.SBML_DOT__peg_._2182 or 1582__SBML_DOT.SBML_DOT__peg_._2895) or (1582__SBML_DOT.SBML_DOT__peg_._1667 or 1582__SBML_DOT.SBML_DOT__peg_._2185 or 1582__SBML_DOT.SBML_DOT__peg_._2490 or 1582__SBML_DOT.SBML_DOT__peg_._288 or 1582__SBML_DOT.SBML_DOT__peg_._2891 or 1582__SBML_DOT.SBML_DOT__peg_._589)

43. D-serine transport via proton symport (rxn05649_c), EC 2.A.3.1.-
   H+ [extracellular] + D-Serine [extracellular] ⇌ H+ [cytosol] + D-Serine [cytosol]
   Genes: 1582__SBML_DOT.SBML_DOT__peg_._2334

44. SERt2 (rxn05307_c), EC 2.A.42.-.-
   L-Serine [extracellular] + H+ [extracellular] ⇌ L-Serine [cytosol] + H+ [cytosol]
   Genes: 1582__SBML_DOT.SBML_DOT__peg_._2334

45. D-xylose transport in via proton symport (rxn05671_c)
   H+ [extracellular] + Xylose [extracellular] ⇌ H+ [cytosol] + Xylose [cytosol]
   Genes: 1582__SBML_DOT.SBML_DOT__peg_._1517

46. D-methionine transport via ABC system (rxn05183_c), EC 7.4.2.j
   H2O [cytosol] + ATP [cytosol] + D-Methionine [extracellular] → ADP [cytosol] + Phosphate [cytosol] + H+ [cytosol] + D-Methionine [cytosol]
   Genes: (1582__SBML_DOT.SBML_DOT__peg_._1563 or 1582__SBML_DOT.SBML_DOT__peg_._2461 or 1582__SBML_DOT.SBML_DOT__peg_._2462 or 1582__SBML_DOT.SBML_DOT__peg_._487) and 1582__SBML_DOT.SBML_DOT__peg_._2464

47. Butyro-betaine ABC transport (rxn05193_c)
   H2O [cytosol] + ATP [cytosol] + Butyro-betaine [extracellular] → ADP [cytosol] + Phosphate [cytosol] + H+ [cytosol] + Butyro-betaine [cytosol]
   Genes: (1582__SBML_DOT.SBML_DOT__peg_._117 or 1582__SBML_DOT.SBML_DOT__peg_._850) and (1582__SBML_DOT.SBML_DOT__peg_._118 or 1582__SBML_DOT.SBML_DOT__peg_._849) and (1582__SBML_DOT.SBML_DOT__peg_._119 or 1582__SBML_DOT.SBML_DOT__peg_._849)

48. Gly-Cys ABC transporters (rxn12848_c), EC 3.A.1.5.-
   H2O [cytosol] + ATP [cytosol] + Gly-Cys [extracellular] → ADP [cytosol] + Phosphate [cytosol] + H+ [cytosol] + Gly-Cys [cytosol]
   Genes: (1582__SBML_DOT.SBML_DOT__peg_._2071 or 1582__SBML_DOT.SBML_DOT__peg_._2181 or 1582__SBML_DOT.SBML_DOT__peg_._268 or 1582__SBML_DOT.SBML_DOT__peg_._2894) or (1582__SBML_DOT.SBML_DOT__peg_._2074 or 1582__SBML_DOT.SBML_DOT__peg_._2183 or 1582__SBML_DOT.SBML_DOT__peg_._2892) or (1582__SBML_DOT.SBML_DOT__peg_._2072 or 1582__SBML_DOT.SBML_DOT__peg_._2182 or 1582__SBML_DOT.SBML_DOT__peg_._2895) or (1582__SBML_DOT.SBML_DOT__peg_._1667 or 1582__SBML_DOT.SBML_DOT__peg_._2185 or 1582__SBML_DOT.SBML_DOT__peg_._2490 or 1582__SBML_DOT.SBML_DOT__peg_._288 or 1582__SBML_DOT.SBML_DOT__peg_._2891 or 1582__SBML_DOT.SBML_DOT__peg_._589)

49. Xanthine ion-coupled transport (rxn05202_c), EC 2.A.40.-.-
   H+ [extracellular] + XAN [extracellular] ⇌ H+ [cytosol] + XAN [cytosol]
   Genes: 1582__SBML_DOT.SBML_DOT__peg_._2409

50. oligopeptide-transporting ATPase (rxn05547_c), EC 3.6.3.23, 3.A.1.5.-
   H2O [cytosol] + ATP [cytosol] + Gly-Gln [extracellular] → ADP [cytosol] + Phosphate [cytosol] + H+ [cytosol] + Gly-Gln [cytosol]
   Genes: (1582__SBML_DOT.SBML_DOT__peg_._2071 or 1582__SBML_DOT.SBML_DOT__peg_._2181 or 1582__SBML_DOT.SBML_DOT__peg_._268 or 1582__SBML_DOT.SBML_DOT__peg_._2894) or (1582__SBML_DOT.SBML_DOT__peg_._2074 or 1582__SBML_DOT.SBML_DOT__peg_._2183 or 1582__SBML_DOT.SBML_DOT__peg_._2892) or (1582__SBML_DOT.SBML_DOT__peg_._2072 or 1582__SBML_DOT.SBML_DOT__peg_._2182 or 1582__SBML_DOT.SBML_DOT__peg_._2895) or (1582__SBML_DOT.SBML_DOT__peg_._1667 or 1582__SBML_DOT.SBML_DOT__peg_._2185 or 1582__SBML_DOT.SBML_DOT__peg_._2490 or 1582__SBML_DOT.SBML_DOT__peg_._288 or 1582__SBML_DOT.SBML_DOT__peg_._2891 or 1582__SBML_DOT.SBML_DOT__peg_._589)